Transport in Rhodothermus marinus DSM 4252
Subsystem of KBase model GCF_000024845.1, a genome-scale metabolic model of Rhodothermus marinus DSM 4252. It holds 49 reactions and 27 genes.
The model file names no subsystems; reactions are grouped by the subsystem or pathway that their identifiers have in BiGG, VMH, KEGG or MetaCyc, so a group may be only a fragment of its pathway.

reaction | equation | compartment | EC | gene rule | PMID
Transport of dicarboxylates, extracellular | H+ [extracellular space] + Fumarate [extracellular space] <=> H+ [cytosol] + Fumarate [cytosol] | several | 2.A.56.-.- | RMAR_RS11380 | -
Transport of succinate, extracellular | Succinate [extracellular space] + H+ [extracellular space] <=> Succinate [cytosol] + H+ [cytosol] | several | 2.A.56.-.- | RMAR_RS11380 | -
Lead (Pb+2) ABC transporter | H2O [cytosol] + ATP [cytosol] + Pb [cytosol] => ADP [cytosol] + Phosphate [cytosol] + H+ [cytosol] + Pb [extracellular space] | several | - | RMAR_RS07660 and RMAR_RS12260 and RMAR_RS02610 and RMAR_RS14270 and RMAR_RS12315 | -
oligopeptide-transporting ATPase | H2O [cytosol] + ATP [cytosol] + L-alanylglycine [extracellular space] => ADP [cytosol] + Phosphate [cytosol] + H+ [cytosol] + L-alanylglycine [cytosol] | several | 3.6.3.23, 3.A.1.5.- | RMAR_RS10355 | -
Dipeptide transport via ABC system (ala-thr) | H2O [cytosol] + ATP [cytosol] + ala-L-Thr-L [extracellular space] => ADP [cytosol] + Phosphate [cytosol] + H+ [cytosol] + ala-L-Thr-L [cytosol] | several | 3.A.1.5.- | RMAR_RS10355 | -
Dipeptide transport via ABC system (ala-glu) | H2O [cytosol] + ATP [cytosol] + ala-L-glu-L [extracellular space] => ADP [cytosol] + Phosphate [cytosol] + H+ [cytosol] + ala-L-glu-L [cytosol] | several | 3.A.1.5.- | RMAR_RS10355 | -
salicin transport via PEP:Pyr PTS | Phosphoenolpyruvate [cytosol] + Salicin [extracellular space] <=> Pyruvate [cytosol] + Salicin-6P [cytosol] | several | - | RMAR_RS06160 | -
oligopeptide-transporting ATPase | H2O [cytosol] + ATP [cytosol] + Cys-Gly [extracellular space] => ADP [cytosol] + Phosphate [cytosol] + H+ [cytosol] + Cys-Gly [cytosol] | several | 3.6.3.23, 3.A.1.5.- | RMAR_RS10355 | -
Ammonia transport via diffusion | NH3 [extracellular space] <=> NH3 [cytosol] | several | - | RMAR_RS12635 and RMAR_RS12640 | -
oligopeptide-transporting ATPase | H2O [cytosol] + ATP [cytosol] + Gly-Met [extracellular space] => ADP [cytosol] + Phosphate [cytosol] + H+ [cytosol] + Gly-Met [cytosol] | several | 3.6.3.23, 3.A.1.5.- | RMAR_RS10355 | -
cytochrome oxidase bo3 (ubiquinol-8: 2.5 protons) | 0.5 O2 [cytosol] + 2.5 H+ [cytosol] + Ubiquinol-8 [cytosol] => H2O [cytosol] + 2.5 H+ [extracellular space] + Ubiquinone-8 [cytosol] | several | - | RMAR_RS01055 | -
oligopeptide-transporting ATPase | H2O [cytosol] + ATP [cytosol] + ala-L-asp-L [extracellular space] => ADP [cytosol] + Phosphate [cytosol] + H+ [cytosol] + ala-L-asp-L [cytosol] | several | 3.6.3.23, 3.A.1.5.- | RMAR_RS10355 | -
Gly-Phe ABC transporters | H2O [cytosol] + ATP [cytosol] + Gly-Phe [extracellular space] => ADP [cytosol] + Phosphate [cytosol] + H+ [cytosol] + Gly-Phe [cytosol] | several | 3.A.1.5.- | RMAR_RS10355 | -
Gly-Cys ABC transporters | H2O [cytosol] + ATP [cytosol] + Gly-Cys [extracellular space] => ADP [cytosol] + Phosphate [cytosol] + H+ [cytosol] + Gly-Cys [cytosol] | several | 3.A.1.5.- | RMAR_RS10355 | -
oligopeptide-transporting ATPase | H2O [cytosol] + ATP [cytosol] + Gly-Gln [extracellular space] => ADP [cytosol] + Phosphate [cytosol] + H+ [cytosol] + Gly-Gln [cytosol] | several | 3.6.3.23, 3.A.1.5.- | RMAR_RS10355 | -
ATP phosphohydrolase (vitamin B12-importing) | H2O [cytosol] + ATP [cytosol] + Vitamin B12r [extracellular space] => ADP [cytosol] + Phosphate [cytosol] + H+ [cytosol] + Vitamin B12r [cytosol] | several | 3.6.3.33 | RMAR_RS03030 and RMAR_RS03025 | -
glycine reversible transport via sodium symport | Glycine [extracellular space] + Na+ [extracellular space] <=> Glycine [cytosol] + Na+ [cytosol] | several | - | RMAR_RS08205 | -
ZN2t4 | Zn2+ [cytosol] + H+ [extracellular space] + K+ [extracellular space] <=> Zn2+ [extracellular space] + H+ [cytosol] + K+ [cytosol] | several | - | RMAR_RS04515 | -
Gly-Try ABC transporters | H2O [cytosol] + ATP [cytosol] + Gly-Tyr [extracellular space] => ADP [cytosol] + Phosphate [cytosol] + H+ [cytosol] + Gly-Tyr [cytosol] | several | 3.A.1.5.- | RMAR_RS10355 | -
Proton sodium antiport | H+ [cytosol] + Na+ [extracellular space] <=> H+ [extracellular space] + Na+ [cytosol] | several | - | RMAR_RS13345 | -
cobalt transport in/out via permease (no H+) | Co2+ [cytosol] <=> Co2+ [extracellular space] | several | - | RMAR_RS09305 | -
chlorideion transport out via diffusion | Cl- [cytosol] <=> Cl- [extracellular space] | several | - | RMAR_RS05255 | -
oligopeptide-transporting ATPase | H2O [cytosol] + ATP [cytosol] + Ala-Leu [extracellular space] => ADP [cytosol] + Phosphate [cytosol] + H+ [cytosol] + Ala-Leu [cytosol] | several | 3.6.3.23, 3.A.1.5.- | RMAR_RS10355 | -
cadminum transport out via antiport | H+ [extracellular space] + K+ [extracellular space] + Cd2+ [cytosol] <=> H+ [cytosol] + K+ [cytosol] + Cd2+ [extracellular space] | several | - | RMAR_RS04515 | -
oligopeptide-transporting ATPase | H2O [cytosol] + ATP [cytosol] + gly-asp-L [extracellular space] => ADP [cytosol] + Phosphate [cytosol] + H+ [cytosol] + gly-asp-L [cytosol] | several | 3.6.3.23 | RMAR_RS10355 | -
nitrate transport in via proton symport | H+ [extracellular space] + Nitrate [extracellular space] <=> H+ [cytosol] + Nitrate [cytosol] | several | - | RMAR_RS13885 | -
Hypoxanthine ion-coupled transport | H+ [extracellular space] + HYXN [extracellular space] <=> H+ [cytosol] + HYXN [cytosol] | several | - | RMAR_RS13570 | -
Dipeptide transport via ABC system (gly-pro-L) | H2O [cytosol] + ATP [cytosol] + gly-pro-L [extracellular space] => ADP [cytosol] + Phosphate [cytosol] + H+ [cytosol] + gly-pro-L [cytosol] | several | 3.A.1.5.- | RMAR_RS10355 | -
sulfate transport in via proton symport | Sulfate [extracellular space] + H+ [extracellular space] <=> Sulfate [cytosol] + H+ [cytosol] | several | 2.A.53.-.- | RMAR_RS09240 | -
cytochrome-c oxidase (H+/e- = 2) | 0.5 O2 [cytosol] + 6 H+ [cytosol] + 2 Cytochrome c2+ [cytosol] <=> H2O [cytosol] + 4 H+ [extracellular space] + 2 Cytochrome c3+ [cytosol] | several | 1.9.3.1 | RMAR_RS01160 and RMAR_RS01165 and RMAR_RS01170 | -
Gly-Leu ABC transporters | H2O [cytosol] + ATP [cytosol] + Gly-Leu [extracellular space] => ADP [cytosol] + Phosphate [cytosol] + H+ [cytosol] + Gly-Leu [cytosol] | several | 3.A.1.5.- | RMAR_RS10355 | -
ABC-type manganese permease complex | H2O [cytosol] + ATP [cytosol] + Mn2+ [extracellular space] => ADP [cytosol] + Phosphate [cytosol] + Mn2+ [cytosol] + H+ [cytosol] | several | 3.6.3.35, 3.A.1.15.-, 7.2.2.c | RMAR_RS06360 and RMAR_RS06365 | -
O2 transport via diffusion | O2 [extracellular space] <=> O2 [cytosol] | several | - | - | -
Vitamin ABC transport | H2O [cytosol] + ATP [cytosol] + Vitamin B12 [extracellular space] => ADP [cytosol] + Phosphate [cytosol] + H+ [cytosol] + Vitamin B12 [cytosol] | several | - | RMAR_RS03030 and RMAR_RS03025 | -
Dipeptide transport via ABC system (gly-glu) | H2O [cytosol] + ATP [cytosol] + gly-glu-L [extracellular space] => ADP [cytosol] + Phosphate [cytosol] + H+ [cytosol] + gly-glu-L [cytosol] | several | - | RMAR_RS10355 | -
oligopeptide-transporting ATPase | H2O [cytosol] + ATP [cytosol] + Ala-Gln [extracellular space] => ADP [cytosol] + Phosphate [cytosol] + H+ [cytosol] + Ala-Gln [cytosol] | several | 3.6.3.23, 3.A.1.5.- | RMAR_RS10355 | -
Dipeptide transport via ABC system (met-ala) | H2O [cytosol] + ATP [cytosol] + met-L-ala-L [extracellular space] => ADP [cytosol] + Phosphate [cytosol] + H+ [cytosol] + met-L-ala-L [cytosol] | several | 3.A.1.5.- | RMAR_RS10355 | -
Dipeptide transport via ABC system (gly-asn) | H2O [cytosol] + ATP [cytosol] + gly-asn-L [extracellular space] => ADP [cytosol] + Phosphate [cytosol] + H+ [cytosol] + gly-asn-L [cytosol] | several | 3.A.1.5.- | RMAR_RS10355 | -
oligopeptide-transporting ATPase | H2O [cytosol] + ATP [cytosol] + Ala-His [extracellular space] => ADP [cytosol] + Phosphate [cytosol] + H+ [cytosol] + Ala-His [cytosol] | several | 3.6.3.23, 3.A.1.5.- | RMAR_RS10355 | -
CO2 transporter via diffusion | CO2 [extracellular space] <=> CO2 [cytosol] | several | - | - | -
Glycoaldehydye reversible transport | Glycolaldehyde [cytosol] => Glycolaldehyde [extracellular space] | several | - | - | -
transport of 4-hydroxybenzyl alcohol [extraorganism-cytosol](passive) | 4-Hydroxy-benzylalcohol [cytosol] => 4-Hydroxy-benzylalcohol [extracellular space] | several | - | - | -
Na+ lactate / malate H+ antiporter | H+ [cytosol] + L-Malate [cytosol] + D-Lactate [extracellular space] + Na+ [extracellular space] <=> H+ [extracellular space] + L-Malate [extracellular space] + D-Lactate [cytosol] + Na+ [cytosol] | several | - | RMAR_RS08195 | -
Na+/malate symporter | L-Malate [extracellular space] + Na+ [extracellular space] <=> L-Malate [cytosol] + Na+ [cytosol] | several | - | RMAR_RS08195 | -
malate-H+/Na+-lactate antiporter | 2 H+ [extracellular space] + L-Malate [extracellular space] + L-Lactate [cytosol] + Na+ [cytosol] <=> 2 H+ [cytosol] + L-Malate [cytosol] + L-Lactate [extracellular space] + Na+ [extracellular space] | several | - | RMAR_RS08195 | -
Copper transport via ABC system | H2O [cytosol] + ATP [cytosol] + Cu2+ [extracellular space] => ADP [cytosol] + Phosphate [cytosol] + Cu2+ [cytosol] + H+ [cytosol] | several | - | RMAR_RS07660 and RMAR_RS12260 and RMAR_RS02610 and RMAR_RS14270 and RMAR_RS12315 | -
Copper-transporting ATPase | H2O [cytosol] + ATP [cytosol] + Cu2+ [cytosol] => ADP [cytosol] + Phosphate [cytosol] + Cu2+ [extracellular space] + H+ [cytosol] | several | 3.6.3.-, 3.6.3.4, 3.A.3.-.- | RMAR_RS07660 and RMAR_RS12260 and RMAR_RS02610 and RMAR_RS14270 and RMAR_RS12315 | -
Mg2+-importing ATPase | H2O [cytosol] + ATP [cytosol] + Mg [extracellular space] => ADP [cytosol] + Phosphate [cytosol] + H+ [cytosol] + Mg [cytosol] | several | 3.6.3.2, 7.2.2.m | - | -
magnesium transport in/out via permease (no H+) | Mg [cytosol] <=> Mg [extracellular space] | several | 1.A.35.-.- | RMAR_RS09305 | -

Genes: RMAR_RS11380, RMAR_RS08195, RMAR_RS07660, RMAR_RS12260, RMAR_RS02610, RMAR_RS14270, RMAR_RS12315, RMAR_RS10355, RMAR_RS06160, RMAR_RS12635, RMAR_RS12640, RMAR_RS01055, RMAR_RS03030, RMAR_RS03025, RMAR_RS08205, RMAR_RS04515, RMAR_RS13345, RMAR_RS09305, RMAR_RS05255, RMAR_RS13885, RMAR_RS13570, RMAR_RS09240, RMAR_RS01160, RMAR_RS01165, RMAR_RS01170, RMAR_RS06360, RMAR_RS06365